MegaModel for ASV00136;seqs=217325;samples=295 from 1 members (ModelSEED/MicrobiomeNotebooks): Nucleotide Salvage Pathway
Organism: an organism or community that the file does not name
23 reactions and 15 genes.
The model file names no subsystems; reactions are grouped by the subsystem or pathway that their identifiers have in BiGG, VMH, KEGG or MetaCyc, so a group may be only a fragment of its pathway.

1. adenine deaminase, EC 3.5.4.2
   Adenine + H2O + H+ -> Hypoxanthine + Ammonium  (cytosol)
   Genes: RBATCC27255_RS00190
   Rhea 23691; KEGG R01244; MetaNetX MNXR95443

2. Hypoxanthine Phosphoribosyltransferase (Hypoxanthine), EC 2.4.2.8
   Hypoxanthine + 5-Phospho-alpha-D-ribose 1-diphosphate -> IMP + Diphosphate  (cytosol)
   Genes: RBATCC27255_RS05265
   Rhea 17976; KEGG R01132; MetaNetX MNXR100752

3. Adenylate Kinase, EC 2.7.4.3
   AMP + ATP <-> 2 ADP  (cytosol)
   Genes: RBATCC27255_RS00470
   Rhea 12976; KEGG R00127; MetaNetX MNXR95450

4. ADPribose Diphosphatase, EC 3.6.1.13
   ADPribose + H2O -> alpha-D-Ribose 5-phosphate + AMP + 2 H+  (cytosol)
   Genes: RBATCC27255_RS03210
   MetaNetX MNXR95480

5. Adenine Phosphoribosyltransferase, EC 2.4.2.7, 2.4.2.8
   5-Phospho-alpha-D-ribose 1-diphosphate + Adenine -> AMP + Diphosphate  (cytosol)
   Genes: RBATCC27255_RS05920
   Rhea 16612; KEGG R00190; MetaNetX MNXR95482

6. Cytidylate Kinase (CMP), EC 2.7.4.14, 2.7.4.25
   ATP + CMP <-> CDP + ADP  (cytosol)
   Genes: RBATCC27255_RS01485 or RBATCC27255_RS06575 or RBATCC27255_RS10075
   Rhea 11603; KEGG R00512; MetaNetX MNXR97047

7. Nucleoside-Diphosphate Kinase (ATP:CDP), EC 2.7.4.6
   ATP + CDP <-> ADP + CTP  (cytosol)
   Rhea 25240; KEGG R00570; MetaNetX MNXR101936

8. ribonucleoside-triphosphate reductase (CTP), EC 1.17.4.2
   CTP + Reduced thioredoxin -> dCTP + H2O + Oxidized thioredoxin  (cytosol)
   Genes: RBATCC27255_RS04535
   KEGG R02022; MetaNetX MNXR104076

9. Cytidylate Kinase (dCMP), EC 2.7.4.13, 2.7.4.14, 2.7.4.25
   dCMP + ATP <-> dCDP + ADP  (cytosol)
   Genes: RBATCC27255_RS06575 or RBATCC27255_RS01485 or RBATCC27255_RS10075
   Rhea 25097; KEGG R01665; MetaNetX MNXR97053

10. Deoxyguanylate Kinase (dGMP:ATP), EC 2.7.4.12, 2.7.4.13, 2.7.4.8
   dGMP + ATP <-> dGDP + ADP  (cytosol)
   Genes: RBATCC27255_RS06540
   Rhea 12700; KEGG R02090; MetaNetX MNXR97320

11. DTMP Kinase, EC 2.7.4.12, 2.7.4.13, 2.7.4.9
   dTMP + ATP -> dTDP + ADP  (cytosol)
   Genes: RBATCC27255_RS04315
   Rhea 13520; KEGG R02094; MetaNetX MNXR97804

12. Nucleoside-Diphosphate Kinase (ATP:dTDP), EC 2.7.4.6
   ATP + dTDP <-> ADP + dTTP  (cytosol)
   Rhea 27685; KEGG R02093; MetaNetX MNXR101937

13. Guanine Phosphoribosyltransferase, EC 2.4.2.22, 2.4.2.7, 2.4.2.8
   Guanine + 5-Phospho-alpha-D-ribose 1-diphosphate -> GMP + Diphosphate  (cytosol)
   Genes: RBATCC27255_RS05265
   Rhea 25427; KEGG R01229; MetaNetX MNXR100409

14. Guanylate Kinase (GMP:ATP), EC 2.7.4.8
   ATP + GMP <-> ADP + GDP  (cytosol)
   Genes: RBATCC27255_RS06540
   Rhea 20783; KEGG R00332; MetaNetX MNXR100144

15. Nucleoside-Diphosphate Kinase (ATP:GDP), EC 2.7.4.6
   ATP + GDP <-> ADP + GTP  (cytosol)
   Rhea 27689; KEGG R00330; MetaNetX MNXR96119

16. Nucleoside-Diphosphate Kinase (ATP:UDP), EC 2.7.4.6
   UDP + ATP <-> ADP + UTP  (cytosol)
   Rhea 25101; KEGG R00156; MetaNetX MNXR101935

17. ribonucleoside-triphosphate reductase (UTP), EC 1.17.4.2
   Reduced thioredoxin + UTP -> dUTP + H2O + Oxidized thioredoxin  (cytosol)
   Genes: RBATCC27255_RS04535
   KEGG R02023; MetaNetX MNXR104079

18. DUTP Diphosphatase, EC 3.6.1.-, 3.6.1.23, 3.6.1.9
   dUTP + H2O -> dUMP + H+ + Diphosphate  (cytosol)
   Genes: RBATCC27255_RS00865
   Rhea 10251; KEGG R02100; MetaNetX MNXR97822

19. Nicotinate-Nucleotide Adenylyltransferase, EC 2.7.7.1, 2.7.7.18
   ATP + H+ + Nicotinate D-ribonucleotide -> Deamino-NAD+ + Diphosphate  (cytosol)
   Genes: RBATCC27255_RS08535
   Rhea 22863; KEGG R03005; MetaNetX MNXR101978

20. ribonucleoside-triphosphate reductase (ATP), EC 1.17.4.2
   ATP + Reduced thioredoxin -> dATP + H2O + Oxidized thioredoxin  (cytosol)
   Genes: RBATCC27255_RS04535
   KEGG R02014; MetaNetX MNXR104070

21. ribonucleoside-triphosphate reductase (GTP), EC 1.17.4.2
   GTP + Reduced thioredoxin -> dGTP + H2O + Oxidized thioredoxin  (cytosol)
   Genes: RBATCC27255_RS04535
   KEGG R02020; MetaNetX MNXR104073

22. Nucleoside triphosphate tripolyhydrolase, EC 3.1.5.1
   dGTP + H2O -> Deoxyguanosine + triphosphate(5-)  (cytosol)
   Genes: RBATCC27255_RS02820
   MetaNetX MNXR69563

23. uracil phosphoribosyltransferase, EC 2.4.2.9
   5-Phospho-alpha-D-ribose 1-diphosphate + uracil -> Diphosphate + UMP  (cytosol)
   Genes: unknown gene and RBATCC27255_RS01325
   KEGG R00966; MetaNetX MNXR105142